L_lactis_NZ9000 (DriesClose/Validation-PaRMMoSaHN): purine nucleobases degradation II (anaerobic)
Organism: an organism or community that the file does not name
10 reactions and 7 genes.

1. acetyl-CoA:phosphate acetyltransferase, EC 2.3.1.8
   Phosphate + Acetyl-CoA ⇌ CoA + Acetylphosphate  (cytosol)
   Genes: KDHFCO_04030

2. ATP:acetate phosphotransferase, EC 2.7.2.1
   ATP + Acetate ⇌ ADP + Acetylphosphate  (cytosol)
   Genes: KDHFCO_11885 or KDHFCO_11890

3. 5,10-methylenetetrahydrofolate:NADP+ oxidoreductase, EC 1.5.1.5
   NADP + 5-10-Methylenetetrahydrofolate ⇌ NADPH + 5-10-Methenyltetrahydrofolate  (cytosol)
   Genes: KDHFCO_08795

4. 5,10-Methenyltetrahydrofolate 5-hydrolase(decyclizing), EC 3.5.4.9
   H2O + 5-10-Methenyltetrahydrofolate ⇌ H+ + 10-Formyltetrahydrofolate  (cytosol)
   Genes: KDHFCO_08795

5. pyruvate ferredoxin oxidoreductase, EC 1.2.7.1
   H+ + CO2 + Acetyl-CoA + 2 Reducedferredoxin ⇌ Pyruvate + CoA + 2 Oxidizedferredoxin  (cytosol)

6. L-serine ammonia-lyase, EC 4.3.1.19, 4.2.1.16
   L-Serine → Pyruvate + NH3  (cytosol)
   Genes: KDHFCO_09000 and KDHFCO_09005

7. L-Serine hydro-lyase (deaminating), EC 4.3.1.17, 4.2.1.13
   L-Serine ⇌ H2O + Dehydroalanine  (cytosol)
   Genes: KDHFCO_09000 and KDHFCO_09005

8. 2-Aminoacrylate aminohydrolase, EC 4.3.1.17, 4.2.1.13
   H2O + Dehydroalanine → Pyruvate + NH3  (cytosol)
   Genes: KDHFCO_09000 and KDHFCO_09005

9. 5,10-Methylenetetrahydrofolate:glycine hydroxymethyltransferase, EC 2.1.2.1
   H2O + Glycine + 5-10-Methylenetetrahydrofolate ⇌ L-Serine + Tetrahydrofolate  (cytosol)
   Genes: KDHFCO_02995

10. 5,10-methylenetetrahydromethanopterin:glycine hydroxymethyltransferase, EC 2.1.2.1
   L-Serine + H4MPT → H2O + Glycine + 5,10-Methylenetetrahydromethanopterin  (cytosol)
   Genes: KDHFCO_02995